Pyrimidine metabolism - Rhodococcus sp. WAY2
KEGG pathway rhwy00240
Organism: Rhodococcus sp. WAY2 (Prokaryotes > Bacteria > Actinomycetota > Rhodococcus)
Genes are placed on KEGG's reference pathway by orthology. The organism may not use every step.
Only part of this genome's gene assignments is listed here.
Class: Metabolism > Nucleotide metabolism

## Pyrimidine deoxyribonucleotide biosynthesis, UDP => dTTP (module M00938, complete in this genome)
(1) UDP => dUDP. dUDP + Thioredoxin disulfide + H2O <=> Thioredoxin + UDP (R02018, EC 1.17.4.1). Catalysed by ribonucleoside-diphosphate reductase alpha chain: nrdE (GFS60_05649).
(2) dUDP <=> dUTP. ATP + dUDP <=> ADP + dUTP (R02331, EC 2.7.4.6). Catalysed by nucleoside-diphosphate kinase: ndk (GFS60_02432).
(3) dUTP => dUMP. dUTP + H2O <=> dUMP + Diphosphate (R02100, EC 3.6.1.23). Catalysed by dUTP diphosphatase: dut (GFS60_05926).
(4) dUMP => dTMP. 5,10-Methylenetetrahydrofolate + dUMP + NADPH + H+ <=> Tetrahydrofolate + dTMP + NADP+ (R06613, EC 2.1.1.148). Catalysed by thymidylate synthase (FAD): thyX (GFS60_05839).
(5) dTMP => dTDP. ATP + dTMP <=> ADP + dTDP (R02094, EC 2.7.4.9). Catalysed by dTMP kinase: tmk (GFS60_05533).
(6) dTDP <=> dTTP. ATP + dTDP <=> ADP + dTTP (R02093, EC 2.7.4.6). Catalysed by nucleoside-diphosphate kinase: ndk.

## Pyrimidine ribonucleotide biosynthesis, UMP => UDP/UTP,CDP/CTP (module M00052, complete in this genome)
(1) UMP <=> UDP. ATP + UMP <=> ADP + UDP (R00158, EC 2.7.4.22). Catalysed by uridylate kinase: pyrH (GFS60_05768).
(2) UDP <=> UTP. ATP + UDP <=> ADP + UTP (R00156, EC 2.7.4.6). Catalysed by nucleoside-diphosphate kinase: ndk.
(3) UTP => CTP. ATP + UTP + Ammonia <=> ADP + Orthophosphate + CTP (R00571, EC 6.3.4.2). Catalysed by CTP synthase: pyrG (GFS60_02839). Alternatively: ATP + UTP + L-Glutamine + H2O <=> ADP + Orthophosphate + CTP + L-Glutamate (R00573, EC 6.3.4.2). Catalysed by CTP synthase: pyrG.
(4) CTP <=> CDP. ATP + CDP <=> ADP + CTP (R00570, EC 2.7.4.6). Catalysed by nucleoside-diphosphate kinase: ndk.

## De novo pyrimidine biosynthesis, glutamine (+ PRPP) => UMP (module M00051, partly present)
(1) L-Glutamine => Carbamoyl phosphate. 2 ATP + L-Glutamine + HCO3- + H2O <=> 2 ADP + Orthophosphate + L-Glutamate + Carbamoyl phosphate (R00575, EC 6.3.5.5). Catalysed by carbamoyl-phosphate synthase large subunit: carB (GFS60_03342); carbamoyl-phosphate synthase small subunit: carA (GFS60_03343).
(2) Carbamoyl phosphate => N-Carbamoyl-L-aspartate. Carbamoyl phosphate + L-Aspartate <=> Orthophosphate + N-Carbamoyl-L-aspartate (R01397, EC 2.1.3.2). Catalysed by aspartate carbamoyltransferase catalytic subunit: pyrB (GFS60_03346).
(3) N-Carbamoyl-L-aspartate <=> (S)-Dihydroorotate. (S)-Dihydroorotate + H2O <=> N-Carbamoyl-L-aspartate (R01993, EC 3.5.2.3). Catalysed by dihydroorotase: pyrC (GFS60_03345).
(4) (S)-Dihydroorotate <=> Orotate. (S)-Dihydroorotate + Quinone <=> Orotate + Hydroquinone (R01868, EC 1.3.5.2). Catalysed by dihydroorotate dehydrogenase: pyrD (GFS60_02876).
(5) Orotate + 5-Phospho-alpha-D-ribose 1-diphosphate <=> Orotidine 5'-phosphate. Orotidine 5'-phosphate + Diphosphate <=> Orotate + 5-Phospho-alpha-D-ribose 1-diphosphate (R01870, EC 2.4.2.10). Catalysed by orotate phosphoribosyltransferase: pyrE (GFS60_04741).
(6) Orotidine 5'-phosphate => UMP. Orotidine 5'-phosphate <=> UMP + CO2 (R00965, EC 4.1.1.23). Catalysed by orotidine-5'-phosphate decarboxylase: pyrF (GFS60_03341).

## Deoxyribonucleotide biosynthesis, ADP/GDP/CDP/UDP => dATP/dGTP/dCTP/dUTP (module M00053, partly present)
(1) ADP => dADP. dADP + Thioredoxin disulfide + H2O <=> Thioredoxin + ADP (R02017, EC 1.17.4.1). Catalysed by ribonucleoside-diphosphate reductase alpha chain: nrdE.
(2) dADP => dATP. ATP + dADP <=> ADP + dATP (R01137, EC 2.7.4.6). Catalysed by nucleoside-diphosphate kinase: ndk.
(3) New starting compound: GDP => dGDP. dGDP + Thioredoxin disulfide + H2O <=> GDP + Thioredoxin (R02019, EC 1.17.4.1). Catalysed by ribonucleoside-diphosphate reductase alpha chain: nrdE.
(4) dGDP => dGTP. ATP + dGDP <=> ADP + dGTP (R01857, EC 2.7.4.6). Catalysed by nucleoside-diphosphate kinase: ndk.
(5) New starting compound: CDP => dCDP. dCDP + Thioredoxin disulfide + H2O <=> Thioredoxin + CDP (R02024, EC 1.17.4.1). Catalysed by ribonucleoside-diphosphate reductase alpha chain: nrdE.
(6) dCDP <=> dCTP. ATP + dCDP <=> ADP + dCTP (R02326, EC 2.7.4.6). Catalysed by nucleoside-diphosphate kinase: ndk.
(7) New starting compound: UDP => dUDP. Reaction R02018 (nrdE), as in step 1 of module M00938.
(8) dUDP <=> dUTP. Reaction R02331 (ndk), as in step 2 of module M00938.

## Further reactions
* Uracil => UMP. UMP + Diphosphate <=> Uracil + 5-Phospho-alpha-D-ribose 1-diphosphate (R00966, EC 2.4.2.9). Catalysed by pyrimidine operon attenuation protein / uracil phosphoribosyltransferase: pyrR (GFS60_03347).
* UMP => Uridine. UMP + H2O <=> Uridine + Orthophosphate (R00963, EC 3.1.3.5). Catalysed by 5'/3'-nucleotidase: surE (GFS60_03461).
* Uridine => Uracil. Uridine + H2O <=> Uracil + D-Ribose (R01080, EC 3.2.2.3, 3.2.2.8). Catalysed by pyrimidine-specific ribonucleoside hydrolase: rihC (GFS60_06544).
* dUMP => dUDP. ATP + dUMP <=> ADP + dUDP (R02098, EC 2.7.4.9). Catalysed by dTMP kinase: tmk.
* dUMP => Deoxyuridine. dUMP + H2O <=> Deoxyuridine + Orthophosphate (R02102, EC 3.1.3.5). Catalysed by 5'/3'-nucleotidase: surE.
* Deoxyuridine <=> Uracil. Deoxyuridine + Orthophosphate <=> Uracil + 2-Deoxy-D-ribose 1-phosphate (R02484, EC 2.4.2.4). Catalysed by thymidine phosphorylase: deoA (GFS60_05458).
* dTMP => Thymidine. dTMP + H2O <=> Thymidine + Orthophosphate (R01569, EC 3.1.3.5). Catalysed by 5'/3'-nucleotidase: surE.
* Thymidine <=> Thymine + 2-Deoxy-D-ribose 1-phosphate. Thymidine + Orthophosphate <=> Thymine + 2-Deoxy-D-ribose 1-phosphate (R01570, EC 2.4.2.4). Catalysed by thymidine phosphorylase: deoA.
* dTTP => dTMP. dTTP + H2O <=> dTMP + Diphosphate (R11323, EC 3.6.1.9). Catalysed by nucleoside triphosphate diphosphatase: mazG (GFS60_05007).
* UTP => UMP. UTP + H2O <=> UMP + Diphosphate (R00662, EC 3.6.1.9). Catalysed by nucleoside triphosphate diphosphatase: mazG.
* CTP => CMP. CTP + H2O <=> CMP + Diphosphate (R00515, EC 3.6.1.9). Catalysed by nucleoside triphosphate diphosphatase: mazG.
* CMP => Cytidine. CMP + H2O <=> Cytidine + Orthophosphate (R00511, EC 3.1.3.5). Catalysed by 5'/3'-nucleotidase: surE.
* CMP <=> CDP. ATP + CMP <=> ADP + CDP (R00512, EC 2.7.4.25). Catalysed by CMP/dCMP kinase: cmk (GFS60_02846).
* dCMP => Deoxycytidine. dCMP + H2O <=> Deoxycytidine + Orthophosphate (R01664, EC 3.1.3.5). Catalysed by 5'/3'-nucleotidase: surE.
* dCMP <=> dCDP. ATP + dCMP <=> ADP + dCDP (R01665, EC 2.7.4.25). Catalysed by CMP/dCMP kinase: cmk.
* 2'-Deoxy-5-hydroxymethylcytidine-5'-diphosphate => 2'-Deoxy-5-hydroxymethylcytidine-5'-triphosphate. 2'-Deoxy-5-hydroxymethylcytidine-5'-diphosphate + ATP <=> 2'-Deoxy-5-hydroxymethylcytidine-5'-triphosphate + ADP (R00139, EC 2.7.4.6). Catalysed by nucleoside-diphosphate kinase: ndk.
* Deoxycytidine => Deoxyuridine. Deoxycytidine + H2O <=> Deoxyuridine + Ammonia (R02485, EC 3.5.4.5). Catalysed by cytidine deaminase: cdd (GFS60_05457).
* dCTP => dUTP. dCTP + H2O <=> dUTP + Ammonia (R02325, EC 3.5.4.13). Catalysed by dCTP deaminase: dcd (GFS60_04573).
* Cytidine => Uridine. Cytidine + H2O <=> Uridine + Ammonia (R01878, EC 3.5.4.5). Catalysed by cytidine deaminase: cdd.
* Cytidine => Cytosine. Cytidine + H2O <=> Cytosine + D-Ribose (R02137, EC 3.2.2.8). Catalysed by pyrimidine-specific ribonucleoside hydrolase: rihC.
* 3'-UMP => Uridine. 3'-UMP + H2O <=> Uridine + Orthophosphate (R01877, EC 3.1.3.6). Catalysed by 5'/3'-nucleotidase: surE.
* 3'-CMP => Cytidine. 3'-CMP + H2O <=> Cytidine + Orthophosphate (R02370, EC 3.1.3.6). Catalysed by 5'/3'-nucleotidase: surE.

## Modules complete in this genome
* Pyrimidine ribonucleotide biosynthesis, UMP => UDP/UTP,CDP/CTP (M00052)
* Pyrimidine deoxyribonucleotide biosynthesis, UDP => dTTP (M00938)
